Transport, Outer Membrane Porin in Achromobacter xylosoxidans
Subsystem of Achromobacter xylosoxidans GCA_001815885.1 (cristalzucsd/Achromobacter_xylosoxidans), a genome-scale metabolic model of Achromobacter xylosoxidans. It holds 91 reactions and 37 genes.
The model file names no subsystems; reactions are grouped by the subsystem or pathway that their identifiers have in BiGG, VMH, KEGG or MetaCyc, so a group may be only a fragment of its pathway.

1. Acetate transport via diffusion (extracellular to periplasm)
   Acetate [extracellular] ⇌ Acetate [periplasm]
   Genes: G_OFS39189__46__1 [OFS39189.1]
   Rhea 27817, 27814; MetaNetX MNXR95431

2. L-glutamate transport via diffusion (extracellular to periplasm)
   L-Glutamate [extracellular] ⇌ L-Glutamate [periplasm]
   MetaNetX MNXR100301

3. Glycine transport via diffusion (extracellular to periplasm)
   Glycine [extracellular] ⇌ Glycine [periplasm]
   MetaNetX MNXR100371

4. Glycerol transport via diffusion (extracellular to periplasm)
   Glycerol [extracellular] ⇌ Glycerol [periplasm]
   Rhea 29676, 29678; MetaNetX MNXR100343

5. Proton transport via diffusion (extracellular to periplasm)
   H+ [extracellular] ⇌ H+ [periplasm]
   Rhea 34980, 34981; MetaNetX MNXR100765

6. H2O transport via diffusion (extracellular to periplasm)
   H2O [extracellular] ⇌ H2O [periplasm]
   Rhea 29668, 29669; MetaNetX MNXR98641

7. D-galactonate transport via diffusion (extracellular to periplasm)
   D-Galactonate [extracellular] ⇌ D-Galactonate [periplasm]
   Genes: G_OFS71402__46__1 [OFS71402.1] or G_OFS38382__46__1 [OFS38382.1] or G_OFS45067__46__1 [OFS45067.1] or G_OFS50444__46__1 [OFS50444.1]
   MetaNetX MNXR99961

8. D-glucosamine transport via diffusion (extracellular to periplasm)
   D-Glucosamine [extracellular] ⇌ D-Glucosamine [periplasm]
   MetaNetX MNXR100035

9. Gamma-butyrobetaine transport via diffusion (extracellular to periplasm)
   Gamma-butyrobetaine [extracellular] ⇌ Gamma-butyrobetaine [periplasm]
   Genes: G_OFS31323__46__1 [OFS31323.1]
   Rhea 32838, 32837; MetaNetX MNXR100053

10. L-lactate transport via diffusion (extracellular to periplasm)
   L-Lactate [extracellular] ⇌ L-Lactate [periplasm]
   Rhea 34989, 34988; MetaNetX MNXR100999

11. L-histidine transport via diffusion (extracellular to periplasm)
   L-Histidine [extracellular] ⇌ L-Histidine [periplasm]
   Genes: G_OFS29376__46__1 [OFS29376.1]
   MetaNetX MNXR100649

12. Hexanoate transport via diffusion (extracellular to periplasm)
   Hexanoate (n-C6:0) [extracellular] ⇌ Hexanoate (n-C6:0) [periplasm]
   MetaNetX MNXR100750

13. Hypoxanthine transport via diffusion (extracellular to periplasm)
   Hypoxanthine [extracellular] ⇌ Hypoxanthine [periplasm]
   MetaNetX MNXR100749

14. L-isoleucine transport via diffusion (extracellular to periplasm)
   L-Isoleucine [extracellular] ⇌ L-Isoleucine [periplasm]
   MetaNetX MNXR100824

15. Inositol transport via diffusion (extracellular to periplasm)
   Myo-Inositol [extracellular] ⇌ Myo-Inositol [periplasm]
   Genes: G_OFS29388__46__1 [OFS29388.1]
   Rhea 32867, 32869; MetaNetX MNXR100848

16. Potassium transport via diffusion (extracellular to periplasm)
   Potassium [extracellular] ⇌ Potassium [periplasm]
   Rhea 29463, 29464; MetaNetX MNXR100950

17. D-gluconate transport via diffusion (extracellular to periplasm)
   D-Gluconate [extracellular] ⇌ D-Gluconate [periplasm]
   MetaNetX MNXR100210

18. L-glutamine transport via diffusion (extracellular to periplasm)
   L-Glutamine [extracellular] ⇌ L-Glutamine [periplasm]
   MetaNetX MNXR100259

19. Oxygen transport via diffusion (extracellular to periplasm)
   O2 [extracellular] ⇌ O2 [periplasm]
   MetaNetX MNXR102090

20. L-aspartate transport via diffusion (extracellular to periplasm)
   L-Aspartate [extracellular] ⇌ L-Aspartate [periplasm]
   MetaNetX MNXR96107

21. L-phenylalanine transport via diffusion (extracellular to periplasm)
   L-Phenylalanine [extracellular] ⇌ L-Phenylalanine [periplasm]
   Rhea 27952, 27951; MetaNetX MNXR102637

22. Phosphate transport via diffusion (extracellular to periplasm)
   Phosphate [extracellular] ⇌ Phosphate [periplasm]
   Rhea 32824, 32826; MetaNetX MNXR102871

23. L-lysine transport via diffusion (extracellular to periplasm)
   L-Lysine [extracellular] ⇌ L-Lysine [periplasm]
   MetaNetX MNXR101269

24. D-fructose transport via diffusion (extracellular to periplasm)
   D-Fructose [extracellular] ⇌ D-Fructose [periplasm]
   MetaNetX MNXR99663

25. Fumarate transport via diffusion (extracellular to periplasm)
   Fumarate [extracellular] ⇌ Fumarate [periplasm]
   MetaNetX MNXR99715

26. Iron (II) transport via diffusion (extracellular to periplasm)
   Fe2+ [extracellular] ⇌ Fe2+ [periplasm]
   Genes: G_OFS42525__46__1 [OFS42525.1] or G_OFS43374__46__1 [OFS43374.1]
   Rhea 28488, 28487; MetaNetX MNXR99505

27. Nitrite transport via diffusion (extracellular to periplasm)
   Nitrite [extracellular] ⇌ Nitrite [periplasm]
   Genes: G_OFS47834__46__1 [OFS47834.1] or G_OFS47833__46__1 [OFS47833.1]
   Rhea 28983, 28986; MetaNetX MNXR101912

28. Pantothenate transport via diffusion (extracellular to periplasm)
   (R)-Pantothenate [extracellular] ⇌ (R)-Pantothenate [periplasm]
   Rhea 34978, 34975; MetaNetX MNXR103051

29. Urea transport via diffusion (extracellular to periplasm)
   Urea [extracellular] ⇌ Urea [periplasm]
   Rhea 32802, 32799; MetaNetX MNXR105156

30. L-valine transport via diffusion (extracellular to periplasm)
   L-Valine [extracellular] ⇌ L-Valine [periplasm]
   Rhea 29706, 29703; MetaNetX MNXR105190

31. Phosphonate transport via diffusion (extracellular to periplasm)
   Phosphonate [extracellular] ⇌ Phosphonate [periplasm]
   Genes: G_OFS65696__46__1 [OFS65696.1]
   MetaNetX MNXR103151

32. L-serine transport via diffusion (extracellular to periplasm)
   L-Serine [extracellular] ⇌ L-Serine [periplasm]
   Rhea 35033, 35034; MetaNetX MNXR104354

33. Nitric oxide transport via diffusion (extracellular to periplasm)
   Nitric oxide [extracellular] ⇌ Nitric oxide [periplasm]
   MetaNetX MNXR101998

34. Nitrious oxide transport via diffusion (extracellular to periplasm)
   Nitrous oxide [extracellular] ⇌ Nitrous oxide [periplasm]
   MetaNetX MNXR101797

35. Phenethylamine transport via diffusion (extracellular to periplasm)
   Phenethylamine [extracellular] ⇌ Phenethylamine [periplasm]
   Rhea 29745, 29744; MetaNetX MNXR102462

36. Sulfite transport via diffusion (extracellular to periplasm)
   Sulfite [extracellular] ⇌ Sulfite [periplasm]
   Genes: G_OFS38469__46__1 [OFS38469.1]
   MetaNetX MNXR104460

37. Sulfate transport via diffusion (extracellular to periplasm)
   Sulfate [extracellular] ⇌ Sulfate [periplasm]
   Rhea 34983, 34984; MetaNetX MNXR104469

38. Succinate transport via diffusion (extracellular to periplasm)
   Succinate [extracellular] ⇌ Succinate [periplasm]
   MetaNetX MNXR104619

39. Citrate transport via diffusion (extracellular to periplasm)
   Citrate [extracellular] ⇌ Citrate [periplasm]
   Genes: G_OFS65580__46__1 [OFS65580.1]
   Rhea 33184, 33186; MetaNetX MNXR96756

40. L-methionine transport via diffusion (extracellular to periplasm)
   L-Methionine [extracellular] ⇌ L-Methionine [periplasm]
   MetaNetX MNXR101493

41. Molybdate transport via diffusion (extracellular to periplasm)
   Molybdate [extracellular] ⇌ Molybdate [periplasm]
   Genes: G_OFS39517__46__1 [OFS39517.1]
   Rhea 34909, 34907; MetaNetX MNXR101690

42. Nickel transport via diffusion (extracellular to periplasm)
   Nickel [extracellular] ⇌ Nickel [periplasm]
   Rhea 29833, 29831; MetaNetX MNXR101958

43. Nicotinic acid transport via diffusion (extracellular to periplasm)
   Nicotinate [extracellular] ⇌ Nicotinate [periplasm]
   MetaNetX MNXR101808

44. Ammonia transport via diffusion (extracellular to periplasm)
   Ammonium [extracellular] ⇌ Ammonium [periplasm]
   Rhea 28749, 28748; MetaNetX MNXR101950

45. Hydrogen peroxide transport via diffusion (external)
   Hydrogen peroxide [extracellular] ⇌ Hydrogen peroxide [periplasm]
   MetaNetX MNXR98640

46. Adenine transport via diffusion (extracellular to periplasm)
   Adenine [extracellular] ⇌ Adenine [periplasm]
   Genes: G_OFS32656__46__1 [OFS32656.1]
   MetaNetX MNXR95445

47. L-alanine transport via diffusion (extracellular to periplasm)
   L-Alanine [extracellular] ⇌ L-Alanine [periplasm]
   MetaNetX MNXR95706

48. L-ascorbate transport via diffusion (extracellular to periplasm)
   L-Ascorbate [extracellular] ⇌ L-Ascorbate [periplasm]
   MetaNetX MNXR138070

49. Butyrate transport via diffusion (extracellular to periplasm)
   Butyrate (n-C4:0) [extracellular] ⇌ Butyrate (n-C4:0) [periplasm]
   MetaNetX MNXR96352

50. Iron (III) transport via diffusion (extracellular to periplasm)
   Iron (Fe3+) [extracellular] ⇌ Iron (Fe3+) [periplasm]
   Rhea 34973, 34972; MetaNetX MNXR99522

51. Magnesium (Mg+2) transport via diffusion (extracellular to periplasm)
   Magnesium [extracellular] ⇌ Magnesium [periplasm]
   Genes: G_OFS69038__46__1 [OFS69038.1]
   Rhea 29827, 29828; MetaNetX MNXR101507

52. Zinc (Zn+2) transport via diffusion (extracellular to periplasm)
   Zinc [extracellular] ⇌ Zinc [periplasm]
   Rhea 29353, 29351; MetaNetX MNXR105280

53. Cadmium (Cd+2) transport via diffusion (extracellular to periplasm)
   Cadmium [extracellular] ⇌ Cadmium [periplasm]
   Genes: G_OFS51952__46__1 [OFS51952.1]
   Rhea 28709, 28708; MetaNetX MNXR96499

54. CO2 transport via diffusion (extracellular to periplasm)
   CO2 [extracellular] ⇌ CO2 [periplasm]
   MetaNetX MNXR96810

55. Cobalt (Co+2) transport via diffusion (extracellular to periplasm)
   Co2+ [extracellular] ⇌ Co2+ [periplasm]
   Rhea 28579, 28580; MetaNetX MNXR96821

56. Cytosine transport via diffusion (extracellular to periplasm)
   Cytosine [extracellular] ⇌ Cytosine [periplasm]
   MetaNetX MNXR96928

57. Xanthosine transport via diffusion (extracellular to periplasm)
   Xanthosine [extracellular] ⇌ Xanthosine [periplasm]
   Genes: G_OFS43153__46__1 [OFS43153.1]
   MetaNetX MNXR105247

58. L-cysteine transport via diffusion (extracellular to periplasm)
   L-Cysteine [extracellular] ⇌ L-Cysteine [periplasm]
   Rhea 29655, 29656; MetaNetX MNXR97029

59. H2s transport via diffusion (extracellular to periplasm)
   Hydrogen sulfide [extracellular] ⇌ Hydrogen sulfide [periplasm]
   MetaNetX MNXR100494

60. CMP transport via diffusion (extracellular to periplasm)
   CMP [extracellular] ⇌ CMP [periplasm]
   Genes: G_OFS50419__46__1 [OFS50419.1] or G_OFS59547__46__1 [OFS59547.1] or G_OFS37230__46__1 [OFS37230.1] or G_OFS41538__46__1 [OFS41538.1]
   MetaNetX MNXR96806

61. Copper (Cu+2) transport via diffusion (extracellular to periplasm)
   Copper [extracellular] ⇌ Copper [periplasm]
   Rhea 28705, 28706; MetaNetX MNXR96951

62. Chloride (Cl-1) transport via diffusion (extracellular to periplasm)
   Chloride [extracellular] ⇌ Chloride [periplasm]
   Rhea 29823, 29824; MetaNetX MNXR96797

63. Manganese (Mn+2) transport via diffusion (extracellular to periplasm)
   Manganese [extracellular] ⇌ Manganese [periplasm]
   Rhea 28702, 28699; MetaNetX MNXR101670

64. O-Acetyl-L-serine transport via diffusion (extracellular to periplasm)
   O-Acetyl-L-serine [extracellular] ⇌ O-Acetyl-L-serine [periplasm]
   Genes: G_OFS49009__46__1 [OFS49009.1] or G_OFS35469__46__1 [OFS35469.1]
   Rhea 29659, 29660; MetaNetX MNXR95416

65. Malate transport via diffusion (extracellular to periplasm)
   L-Malate [extracellular] ⇌ L-Malate [periplasm]
   MetaNetX MNXR101367

66. Thiamine transport via diffusion (extracellular to periplasm)
   Thiamin [extracellular] ⇌ Thiamin [periplasm]
   MetaNetX MNXR131128

67. L-proline transport via diffusion (extracellular to periplasm)
   L-Proline [extracellular] ⇌ L-Proline [periplasm]
   MetaNetX MNXR103213

68. L-asparagine transport via diffusion (extracellular to periplasm)
   L-Asparagine [extracellular] ⇌ L-Asparagine [periplasm]
   MetaNetX MNXR96069

69. Calcium (Ca+2) transport via diffusion (extracellular to periplasm), EC 3.6.3.8
   Calcium [extracellular] ⇌ Calcium [periplasm]
   Rhea 29671, 29674; MetaNetX MNXR96436

70. D-Malate transport via diffusion (extracellular to periplasm)
   D-Malate [extracellular] ⇌ D-Malate [periplasm]
   MetaNetX MNXR101341

71. Methanol transport via diffusion (extracellular to periplasm)
   Methanol [extracellular] ⇌ Methanol [periplasm]
   Rhea 34873, 34872; MetaNetX MNXR101464

72. Biotin transport via diffusion (extracellular to periplasm)
   Biotin [extracellular] ⇌ Biotin [periplasm]
   Genes: G_OFS32505__46__1 [OFS32505.1]
   Rhea 28459, 28461; MetaNetX MNXR96333

73. Pyridoxal transport via diffusion (extracellular)
   Pyridoxal [extracellular] ⇌ Pyridoxal [periplasm]
   Rhea 28462, 28465; MetaNetX MNXR103370

74. Nitrate transport via diffusion (extracellular to periplasm)
   Nitrate [extracellular] ⇌ Nitrate [periplasm]
   Rhea 34924, 34926; MetaNetX MNXR101992

75. Allantoin transport via diffusion (extracellular to periplasm)
   Allantoin [extracellular] ⇌ Allantoin [periplasm]
   MetaNetX MNXR95771

76. Ornithine transport via diffusion (extracellular to periplasm)
   Ornithine [extracellular] ⇌ Ornithine [periplasm]
   MetaNetX MNXR102223

77. (S)-Propane-1,2-diol transport via diffusion (extracellular to periplasm)
   (S)-Propane-1,2-diol [extracellular] ⇌ (S)-Propane-1,2-diol [periplasm]
   MetaNetX MNXR94684

78. Alpha-ketoglutarate transport via diffusion (extracellular to periplasm)
   2-Oxoglutarate [extracellular] ⇌ 2-Oxoglutarate [periplasm]
   MetaNetX MNXR95663

79. Propionate transport via diffusion
   Propionate (n-C3:0) [extracellular] ⇌ Propionate (n-C3:0) [periplasm]
   MetaNetX MNXR103094

80. L-threonine transport via diffusion (extracellular to periplasm)
   L-Threonine [extracellular] ⇌ L-Threonine [periplasm]
   Rhea 35022, 35020; MetaNetX MNXR104852

81. Acetoacetate transport via diffusion (extracellular to periplasm)
   Acetoacetate [extracellular] ⇌ Acetoacetate [periplasm]
   Rhea 29753, 29752; MetaNetX MNXR95208

82. Pyruvate transport via diffusion (extracellular to periplasm)
   Pyruvate [extracellular] ⇌ Pyruvate [periplasm]
   MetaNetX MNXR103384

83. L-galactonate transport via diffusion (extracellular to periplasm)
   L-Galactonate [extracellular] ⇌ L-Galactonate [periplasm]
   Genes: G_OFS41829__46__1 [OFS41829.1]
   MetaNetX MNXR99959

84. D-methionine transport via diffusion (extracellular to periplasm)
   D-Methionine [extracellular] ⇌ D-Methionine [periplasm]
   Genes: G_OFS65701__46__1 [OFS65701.1] or G_OFS50270__46__1 [OFS50270.1]
   Rhea 34913, 34912; MetaNetX MNXR101473

85. Sodium transport via diffusion (extracellular to periplasm)
   Sodium [extracellular] ⇌ Sodium [periplasm]
   Genes: G_OFS51982__46__1 [OFS51982.1]
   Rhea 34963, 34966; MetaNetX MNXR101804

86. L-arabinose transport via diffusion (extracellular to periplasm)
   L-Arabinose [extracellular] ⇌ L-Arabinose [periplasm]
   Genes: G_OFS69717__46__1 [OFS69717.1]
   MetaNetX MNXR95913

87. Tungstate transport via diffusion (extracellular to periplasm)
   Tungstate [extracellular] ⇌ Tungstate [periplasm]
   Genes: G_OFS32101__46__1 [OFS32101.1]
   Rhea 32842, 32841; MetaNetX MNXR104979

88. D-tartrate transport via diffusion (extracellular to periplasm)
   D-tartrate [extracellular] ⇌ D-tartrate [periplasm]
   Genes: G_OFS48548__46__1 [OFS48548.1]
   Rhea 35199, 35200; MetaNetX MNXR104722

89. Tetracycline transport via diffusion (extracellular to periplasm)
   Tetracycline [extracellular] ⇌ Tetracycline [periplasm]
   Genes: G_OFS30503__46__1 [OFS30503.1]
   Rhea 35242, 35240; MetaNetX MNXR104976

90. Meso-2,6-Diaminoheptanedioate transport via diffusion (extracellular to periplasm)
   Meso-2,6-Diaminoheptanedioate [extracellular] ⇌ Meso-2,6-Diaminoheptanedioate [periplasm]
   Genes: G_OFS67476__46__1 [OFS67476.1]
   MetaNetX MNXR94741

91. Quinate transport via diffusion (extracellular to periplasm)
   Quinate [extracellular] ⇌ Quinate [periplasm]
   Genes: G_OFS66885__46__1 [OFS66885.1]
   Rhea 35197, 35195; MetaNetX MNXR103397

Genes: G_OFS39189__46__1, G_OFS71402__46__1, G_OFS38382__46__1, G_OFS45067__46__1, G_OFS50444__46__1, G_OFS31323__46__1, G_OFS29376__46__1, G_OFS29388__46__1, G_OFS42525__46__1, G_OFS43374__46__1, G_OFS47834__46__1, G_OFS47833__46__1, G_OFS65696__46__1, G_OFS38469__46__1, G_OFS65580__46__1, G_OFS39517__46__1, G_OFS32656__46__1, G_OFS69038__46__1, G_OFS51952__46__1, G_OFS43153__46__1, G_OFS50419__46__1, G_OFS59547__46__1, G_OFS37230__46__1, G_OFS41538__46__1, G_OFS49009__46__1, G_OFS35469__46__1, G_OFS32505__46__1, G_OFS41829__46__1, G_OFS65701__46__1, G_OFS50270__46__1, G_OFS51982__46__1, G_OFS69717__46__1, G_OFS32101__46__1, G_OFS48548__46__1, G_OFS30503__46__1, G_OFS67476__46__1, G_OFS66885__46__1